One subsystem of Generated by homology with MetaCyc database (JunGeng/Microbiota-D3), a genome-scale metabolic model of Segatella copri DSM 18205: 3 reactions and 3 genes.

1. raffinose alpha-galactosidase;raffinose galactohydrolase
   raffinose + H2O → alpha-D-galactopyranose + sucrose  (system)
   Genes: LK433_RS00825
   Evidence: PMID 16662141

2. galactokinase, EC 2.7.1.6
   alpha-D-galactopyranose + ATP ⇌ ADP + alpha-D-galactose 1-phosphate + H+  (system)
   Genes: galK

3. UDP-glucose 4-epimerase;UDP-galactose 4-epimerase;UDP-D-glucose/UDP-D-galactose 4-epimerase;UDP-glucose-4-epimerase, EC 5.1.3.2
   UDP-alpha-D-glucose ⇌ UDP-alpha-D-galactose  (system)
   Genes: galE

Genes: galK, LK433_RS00825, galE

Subsystem: stachyose degradation